Murein Recycling in Klebsiella oxytoca CAV1374
Subsystem of EMBL GEMs Klebsiella oxytoca CAV1374, a genome-scale metabolic model of Klebsiella oxytoca CAV1374. It holds 34 reactions and 36 genes.
The model file names no subsystems; reactions are grouped by the subsystem or pathway that their identifiers have in BiGG, VMH, KEGG or MetaCyc, so a group may be only a fragment of its pathway.

1. Murein D,D-endopeptidase (murein3px4p) (periplasm) (MDDEP2pp)
   H2O + Two disacharide linked murein units, tripeptide crosslinked tetrapeptide (A2pm->D-ala) (middle of chain) => Two linked disacharide tetrapeptide and tripeptide murein units (uncrosslinked, middle of chain)  (periplasm)
   Genes: WP_014230138.1 or WP_032750757.1 or WP_032751477.1

2. Murein lytic transglycosylase (murein4p3p) (periplasm) (MLTGY2pp)
   Two linked disacharide tetrapeptide and tripeptide murein units (uncrosslinked, middle of chain) => N-Acetyl-D-glucosamine(anhydrous)N-Acetylmuramyl-tripeptide + N-Acetyl-D-glucosamine(anhydrous)N-Acetylmuramyl-tetrapeptide  (periplasm)
   Genes: WP_004124438.1 or WP_009651581.1 or WP_009651970.1 or WP_014227838.1 or WP_014839219.1 or WP_014839539.1 or WP_032420226.1 or WP_047724160.1 or WP_047724284.1 or WP_047724385.1

3. N-Acetyl-D-glucosamine(anhydrous)N-Acetylmuramyl-tripeptide amidase (periplasm) (AGM3PApp)
   N-Acetyl-D-glucosamine(anhydrous)N-Acetylmuramyl-tripeptide + H2O => L-alanine-D-glutamate-meso-2,6-diaminoheptanedioate + N-Acetyl-D-glucosamine(anhydrous)N-Acetylmuramic acid  (periplasm)
   Genes: WP_014226651.1 or WP_047723140.1 or WP_047724784.1

4. Tripeptide (LalaDgluMdap) transport via ABC system (periplasm) (3PEPTabcpp)
   ATP [cytosol] + H2O [cytosol] + L-alanine-D-glutamate-meso-2,6-diaminoheptanedioate [periplasm] => L-alanine-D-glutamate-meso-2,6-diaminoheptanedioate [cytosol] + ADP [cytosol] + H+ [cytosol] + Phosphate [cytosol]
   Genes: WP_004121697.1 and WP_004851821.1 and WP_004851823.1 and WP_004851825.1 and WP_046877372.1

5. L-alanyl-gamma-D-glutamyl-meso-diaminopimelate hydrolase (LADGMDH)
   L-alanine-D-glutamate-meso-2,6-diaminoheptanedioate + H2O => Meso-2,6-Diaminoheptanedioate + L-alanine-D-glutamate  (cytosol)
   Genes: WP_004850230.1

6. L-alanyl-gamma-glutamate epimerase (ALAGLUE), EC 5.1.1.20
   L-alanine-D-glutamate <=> L-alanine-L-glutamate  (cytosol)
   Genes: WP_032749410.1

7. L-alanyl-gamma-L-glutamate peptidase (LALGP), EC 3.4.13.18
   L-alanine-L-glutamate + H2O => L-Alanine + L-Glutamate  (cytosol)
   Genes: WP_025107264.1

8. UDP-N-acetylmuramate:L-alanyl-gamma-D-glutamyl-meso-diaminopimelate ligase (UM3PL)
   L-alanine-D-glutamate-meso-2,6-diaminoheptanedioate + ATP + UDP-N-acetylmuramate => ADP + H+ + Phosphate + UDP-N-acetylmuramoyl-L-alanyl-D-gamma-glutamyl-meso-2,6-diaminopimelate  (cytosol)
   Genes: WP_004098056.1

9. GlcNAc-anhMurNAc transport in via proton symport (periplasm) (AGMt2pp)
   N-Acetyl-D-glucosamine(anhydrous)N-Acetylmuramic acid [periplasm] + H+ [periplasm] => N-Acetyl-D-glucosamine(anhydrous)N-Acetylmuramic acid [cytosol] + H+ [cytosol]
   Genes: WP_032748256.1

10. N-Acetyl-D-glucosamine(anhydrous)N-Acetylmuramyl beta -1,4-N-acetylglucosaminidase (AGMH)
   N-Acetyl-D-glucosamine(anhydrous)N-Acetylmuramic acid + H2O => N-Acetyl-D-glucosamine + 1,6-anhydrous-N-Acetylmuramate  (cytosol)
   Genes: WP_025106915.1

11. N-acetylglucosamine kinase (ACGAMK), EC 2.7.1.59
   N-Acetyl-D-glucosamine + ATP => N-Acetyl-D-glucosamine 6-phosphate + ADP + H+  (cytosol)
   Genes: WP_025106920.1

12. 1,6-anhydrous-N-Acetylmuramate kinase (ANHMK)
   1,6-anhydrous-N-Acetylmuramate + ATP + H2O => N-acetylmuramate 6-phosphate + ADP + H+  (cytosol)
   Genes: WP_032748924.1

13. GlcNAc-anhMurNAc tripeptide transport in via proton symport (periplasm) (AGM3Pt2pp)
   N-Acetyl-D-glucosamine(anhydrous)N-Acetylmuramyl-tripeptide [periplasm] + H+ [periplasm] => N-Acetyl-D-glucosamine(anhydrous)N-Acetylmuramyl-tripeptide [cytosol] + H+ [cytosol]
   Genes: WP_032748256.1

14. N-Acetyl-D-glucosamine(anhydrous)N-Acetylmuramyl-tripeptide amidase (AGM3PA)
   N-Acetyl-D-glucosamine(anhydrous)N-Acetylmuramyl-tripeptide + H2O => L-alanine-D-glutamate-meso-2,6-diaminoheptanedioate + N-Acetyl-D-glucosamine(anhydrous)N-Acetylmuramic acid  (cytosol)
   Genes: WP_032747986.1

15. N-Acetyl-D-glucosamine(anhydrous)N-Acetylmuramyl-tripeptide beta -1,4-N-acetylglucosaminidase (AGM3PH)
   N-Acetyl-D-glucosamine(anhydrous)N-Acetylmuramyl-tripeptide + H2O => N-Acetyl-D-glucosamine + 1,6-anhydrous-N-Acetylmuramyl-tripeptide  (cytosol)
   Genes: WP_025106915.1

16. Anhydrous-N-Acetylmuramyl-tripeptide amidase (AM3PA)
   1,6-anhydrous-N-Acetylmuramyl-tripeptide + H2O => L-alanine-D-glutamate-meso-2,6-diaminoheptanedioate + 1,6-anhydrous-N-Acetylmuramate  (cytosol)
   Genes: WP_032747986.1

17. N-Acetyl-D-glucosamine(anhydrous)N-Acetylmuramyl-tetrapeptide amidase (periplasm) (AGM4PApp)
   N-Acetyl-D-glucosamine(anhydrous)N-Acetylmuramyl-tetrapeptide + H2O => L-alanine-D-glutamate-meso-2,6-diaminoheptanedioate-D-alanine + N-Acetyl-D-glucosamine(anhydrous)N-Acetylmuramic acid  (periplasm)
   Genes: WP_014226651.1 or WP_047723140.1 or WP_047724784.1

18. Tetrapeptide (LalaDgluMdapDala) transport via ABC system (periplasm) (4PEPTabcpp)
   ATP [cytosol] + H2O [cytosol] + L-alanine-D-glutamate-meso-2,6-diaminoheptanedioate-D-alanine [periplasm] => L-alanine-D-glutamate-meso-2,6-diaminoheptanedioate-D-alanine [cytosol] + ADP [cytosol] + H+ [cytosol] + Phosphate [cytosol]
   Genes: WP_004121697.1 and WP_004851821.1 and WP_004851823.1 and WP_004851825.1 and WP_025108232.1

19. Tetrapeptide L,D-carboxypeptidase (4PCP)
   L-alanine-D-glutamate-meso-2,6-diaminoheptanedioate-D-alanine + H2O => L-alanine-D-glutamate-meso-2,6-diaminoheptanedioate + D-Alanine  (cytosol)
   Genes: WP_014229799.1

20. UDP-N-acetylmuramate:L-alanyl-gamma-D-glutamyl-meso-diaminopimelate-D-alanine ligase (UM4PL)
   L-alanine-D-glutamate-meso-2,6-diaminoheptanedioate-D-alanine + ATP + UDP-N-acetylmuramate => ADP + H+ + Phosphate + UDP-N-acetylmuramoyl-L-alanyl-D-gamma-glutamyl-meso-2,6-diaminopimelate-D-alanine  (cytosol)
   Genes: WP_004098056.1

21. UDP-N-acetylmuramoyl-L-alanyl-D-gamma-glutamyl-meso-2,6-diaminopimelate-D-alanine L,D-carboxypeptidase (UM4PCP)
   H2O + UDP-N-acetylmuramoyl-L-alanyl-D-gamma-glutamyl-meso-2,6-diaminopimelate-D-alanine => D-Alanine + UDP-N-acetylmuramoyl-L-alanyl-D-gamma-glutamyl-meso-2,6-diaminopimelate  (cytosol)
   Genes: WP_014229799.1

22. GlcNAc-anhMurNAc tetrapeptide transport in via proton symport (periplasm) (AGM4Pt2pp)
   N-Acetyl-D-glucosamine(anhydrous)N-Acetylmuramyl-tetrapeptide [periplasm] + H+ [periplasm] => N-Acetyl-D-glucosamine(anhydrous)N-Acetylmuramyl-tetrapeptide [cytosol] + H+ [cytosol]
   Genes: WP_032748256.1

23. N-Acetyl-D-glucosamine(anhydrous)N-Acetylmuramyl-tetrapeptide amidase (AGM4PA)
   N-Acetyl-D-glucosamine(anhydrous)N-Acetylmuramyl-tetrapeptide + H2O => L-alanine-D-glutamate-meso-2,6-diaminoheptanedioate-D-alanine + N-Acetyl-D-glucosamine(anhydrous)N-Acetylmuramic acid  (cytosol)
   Genes: WP_032747986.1

24. N-Acetyl-D-glucosamine(anhydrous)N-Acetylmuramyl-tetrapeptide L,D-carboxypeptidase (AGM4PCP)
   N-Acetyl-D-glucosamine(anhydrous)N-Acetylmuramyl-tetrapeptide + H2O => D-Alanine + N-Acetyl-D-glucosamine(anhydrous)N-Acetylmuramyl-tripeptide  (cytosol)
   Genes: WP_014229799.1

25. N-Acetyl-D-glucosamine(anhydrous)N-Acetylmuramyl-tetrapeptide beta -1,4-N-acetylglucosaminidase (AGM4PH)
   N-Acetyl-D-glucosamine(anhydrous)N-Acetylmuramyl-tetrapeptide + H2O => N-Acetyl-D-glucosamine + 1,6-anhydrous-N-Acetylmuramyl-tetrapeptide  (cytosol)
   Genes: WP_025106915.1

26. Anhydrous-N-Acetylmuramyl-tetrapeptide amidase (AM4PA)
   1,6-anhydrous-N-Acetylmuramyl-tetrapeptide + H2O => L-alanine-D-glutamate-meso-2,6-diaminoheptanedioate-D-alanine + 1,6-anhydrous-N-Acetylmuramate  (cytosol)
   Genes: WP_032747986.1

27. Anhydrous-N-Acetylmuramyl-tetrapeptide L,D-carboxypeptidase (AM4PCP)
   1,6-anhydrous-N-Acetylmuramyl-tetrapeptide + H2O => D-Alanine + 1,6-anhydrous-N-Acetylmuramyl-tripeptide  (cytosol)
   Genes: WP_014229799.1

28. Murein D,D-endopeptidase (murein5px4p) (periplasm) (MDDEP3pp)
   H2O + Two disacharide linked murein units, pentapeptide crosslinked tetrapeptide (A2pm->D-ala) (middle of chain) => Two linked disacharide pentapeptide and tetrapeptide murein units (uncrosslinked, middle of chain)  (periplasm)
   Genes: WP_014230138.1 or WP_032750757.1 or WP_032751477.1

29. Murein D,D-endopeptidase (murein4px4px4p) (periplasm) (MDDEP4pp)
   H2O + Three disacharide linked murein units (tetrapeptide crosslinked tetrapeptide (A2pm->D-ala) & tetrapeptide corsslinked tetrapeptide (A2pm->D-ala)) (middle of chain) => Three disacharide linked murein units (tetrapeptide crosslinked tetrapeptide (A2pm->D-ala), one uncrosslinked tetrapaptide) (middle of chain)  (periplasm)
   Genes: WP_014230138.1 or WP_032750757.1 or WP_032751477.1

30. Murein lytic transglycosylase (murein4px4p4p) (periplasm) (MLTGY4pp)
   Three disacharide linked murein units (tetrapeptide crosslinked tetrapeptide (A2pm->D-ala), one uncrosslinked tetrapaptide) (middle of chain) => N-Acetyl-D-glucosamine(anhydrous)N-Acetylmuramyl-tetrapeptide + Two disacharide linked murein units, tetrapeptide corsslinked tetrapeptide (A2pm->D-ala) (middle of chain)  (periplasm)
   Genes: WP_004124438.1 or WP_009651581.1 or WP_009651970.1 or WP_014227838.1 or WP_014839219.1 or WP_014839539.1 or WP_032420226.1 or WP_047724160.1 or WP_047724284.1 or WP_047724385.1

31. Murein D,D-endopeptidase (murein4px4p) (periplasm) (MDDEP1pp)
   H2O + Two disacharide linked murein units, tetrapeptide corsslinked tetrapeptide (A2pm->D-ala) (middle of chain) => Two linked disacharide tetrapeptide murein units (uncrosslinked, middle of chain)  (periplasm)
   Genes: WP_014230138.1 or WP_032750757.1 or WP_032751477.1

32. Murein lytic transglycosylase (murein4p4p) (periplasm) (MLTGY1pp)
   Two linked disacharide tetrapeptide murein units (uncrosslinked, middle of chain) => 2 N-Acetyl-D-glucosamine(anhydrous)N-Acetylmuramyl-tetrapeptide  (periplasm)
   Genes: WP_004124438.1 or WP_009651581.1 or WP_009651970.1 or WP_014227838.1 or WP_014839219.1 or WP_014839539.1 or WP_032420226.1 or WP_047724160.1 or WP_047724284.1 or WP_047724385.1

33. Murein L,D-endopeptidase (murein5px3p) (periplasm) (MLDEP2pp)
   H2O + Two disacharide linked murein units, pentapeptide corsslinked tripeptide (A2pm->A2pm) (middle of chain) => Two linked disacharide pentapeptide and tripeptide murein units (uncrosslinked, middle of chain)  (periplasm)
   Genes: WP_004853093.1 or WP_014228962.1 or WP_025107808.1 or WP_047723540.1

34. Murein lytic transglycosylase (murein3p3p) (periplasm) (MLTGY3pp)
   Two linked disacharide tripeptide murein units (uncrosslinked, middle of chain) => 2 N-Acetyl-D-glucosamine(anhydrous)N-Acetylmuramyl-tripeptide  (periplasm)
   Genes: WP_004124438.1 or WP_009651581.1 or WP_009651970.1 or WP_014227838.1 or WP_014839219.1 or WP_014839539.1 or WP_032420226.1 or WP_047724160.1 or WP_047724284.1 or WP_047724385.1